Porphyrin and chlorophyll metabolism in Lacticaseibacillus manihotivorans DSM 13343 = JCM 12514
Subsystem of Lactobacillus manihotivorans DSM 13343 = JCM 12514 (Tjmoutinho/Lactobacillus), a genome-scale metabolic model of Lacticaseibacillus manihotivorans DSM 13343 = JCM 12514. It holds 14 reactions and 5 genes.
The model file names no subsystems; reactions are grouped by the subsystem or pathway that their identifiers have in BiGG, VMH, KEGG or MetaCyc, so a group may be only a fragment of its pathway.

- ATP + L-Glutamate + tRNA-Glu => PPi + AMP + H+ + L-Glutamyl-tRNA-Glu in the cytosol. L-Glutamate:tRNA(Glu) ligase (AMP-forming) (EC 6.1.1.17, 6.1.1.24), encoded by 1423769_._3_._peg_._2454 or 1423769_._3_._peg_._2455 or 1423769_._3_._peg_._2456.
- O2 + 2 H+ + CoproporphyrinogenIII <=> 2 H2O + 2 CO2 + ProtoporphyrinogenIX in the cytosol. Coproporphyrinogen:oxygen oxidoreductase(decarboxylating) (EC 1.3.3.3), encoded by 1423769_._3_._peg_._469 or 1423769_._3_._peg_._471.
- Nicotinate ribonucleotide + Dimethylbenzimidazole => H+ + Niacin + alpha-Ribazole 5'-phosphate in the cytosol. Nicotinate-nucleotide:dimethylbenzimidazole phospho-D-ribosyltransferase (EC 2.4.2.21), no gene assigned.
- H2O + alpha-Ribazole 5'-phosphate => Phosphate + alpha-Ribazole in the cytosol. alpha-ribazole 5-phosphate phosphatase (EC 3.1.3.73), no gene assigned.
- alpha-Ribazole + Adenosylcobinamide-GDP => H+ + GMP + Calomide in the cytosol. Adenosylcobalamin 5'-phosphate synthase (EC 2.7.8.26), no gene assigned.
- ATP + H+ + Cobinamide => Triphosphate + Adenosyl cobinamide in the cytosol. ATP:cobinamide Cobeta-adenosyltransferase (EC 2.5.1.17), no gene assigned.
- ATP + Adenosyl cobinamide => ADP + H+ + Adenosyl cobinamide phosphate in the cytosol. Adenosyl cobinamide kinase (EC 2.7.1.156), no gene assigned.
- GTP + Adenosyl cobinamide phosphate => PPi + H+ + Adenosylcobinamide-GDP in the cytosol. Adenosyl cobinamide phosphate guanyltransferase (EC 2.7.7.62), no gene assigned.
- 4 CO2 + CoproporphyrinogenIII => 4 H+ + UroporphyrinogenIII in the cytosol. Uroporphyrinogen-III carboxy-lyase (EC 4.1.1.37), no gene assigned.
- 2 S-Adenosyl-L-methionine + UroporphyrinogenIII => 2 S-Adenosyl-homocysteine + H+ + Precorrin 2 in the cytosol. S-Adenosyl-L-methionine:uroporphyrin-III C-methyltransferase (EC 2.1.1.107), no gene assigned.
- NAD + Precorrin 2 => NADH + 2 H+ + Sirohydrochlorin in the cytosol. S-Adenosyl-L-methionine:uroporphyrin-III C-methyltransferase (EC 1.3.1.76), no gene assigned.
- Sirohydrochlorin + Fe2+ => 2 H+ + Siroheme in the cytosol. S-Adenosyl-L-methionine:uroporphyrin-III C-methyltransferase (EC 4.99.1.4), no gene assigned.
- Heme + 2 H+ => Protoporphyrin + Fe2+ in the cytosol. protoheme ferro-lyase (protoporphyrin-forming) (EC 4.99.1.1), no gene assigned.
- 6 H2O + 2 Protoporphyrin => 3 O2 + 2 ProtoporphyrinogenIX in the cytosol. Protoporphyrinogen-IX:oxygen oxidoreductase (EC 1.3.3.4), no gene assigned.